Cardiolipin Biosynthesis CL(12:0/15:1(9Z)/16:1(9Z)/23:1(9Z)) (SMP0006301, PW007099)

Organism: Saccharomyces cerevisiae
Category: Metabolite Pathway / Metabolic

Summary:
The biosynthesis of cardiolipin (CL) begins in the endoplasmic reticulum. Glycerone phosphate interacts with an NADPH resulting in the release of NADP and glycerol 3-phosphate. Glycerol 3-phosphate reacts with glycerol-3-phosphate O-acyltransferase resulting in the release of 1-acyl-sn-glycerol 3-phosphate (lysophosphatidic acid or LysoPA). The resulting compound reacts with an acyl-CoA via lysophosphatidate acyltransferase, resulting in the release of a phosphatidic acid (PA or 1,2-diacyl-sn-glycerol 3-phosphate). Phosphatidic acid is transported to the mitochondrial outer membrane. Once in, it gets transported into the mitochondrial inner membrane. The phosphatidic acid reacts with cytidine triphosphate through a phosphatidate cytidyltransferase resulting in the release of a CDP-diacylglycerol (CDP-DG). The resulting compound reacts with a glycerol 3-phosphate through a CDP-diacylglycerol-glycerol-3-phosphate 3-phosphatidyltransferase resulting in the release of cytidine monophosphate and phosphatidylglycerophosphate (PGP). PGP reacts with phosphatidylglycerophosphatase GEP4 resulting in the release of phosphatidylglycerol (PG). PG reacts with a CDP-DG through a cardiolipin synthase resulting in the release of CL and cytidine monophosphate. Cardiolipin remodelling begins with the removal of an acyl chain to form 1-monolysocardiolipin (1-MLCL) via the lipase Cld1p. This is followed by the enzyme Taz1p transferring an acyl chain from a phospholipid (e.g. phosphatidylcholine) to reform cardiolipin.

Proteins:
Glycerol-3-phosphate O-acyltransferase 2 (GPT2, P36148); Glycerol-3-phosphate O-acyltransferase 1 (SCT1, P32784); acyl-CoA:lyso-phospholipid acyltransferase (ALE1, Q08548); Probable 1-acyl-sn-glycerol-3-phosphate acyltransferase (SLC1, P33333); Lipase 4 (TGL4, P36165); Lysophosphatidic acid:oleoyl-CoA acyltransferase 1 (LOA1, Q06508); Lipase 5 (TGL5, Q12043); CDP-diacylglycerol--glycerol-3-phosphate 3-phosphatidyltransferase (PGS1, P25578); Phosphatidate cytidylyltransferase, mitochondrial (TAM41, P53230); Phosphatidylglycerophosphatase GEP4, mitochondrial (GEP4, P38812); Protein UPS1, mitochondrial (UPS1, Q05776); Mitochondrial distribution and morphology protein 34 (MDM34, P53083); Phosphatidate cytidylyltransferase (CDS1, P38221); Mitochondrial distribution and morphology protein 35 (MDM35, O60200); Maintenance of mitochondrial morphology protein 1 (MMM1, P41800); Mitochondrial distribution and morphology protein 10 (MDM10, P18409); Mitochondrial distribution and morphology protein 12 (MDM12, Q92328); Cardiolipin synthase (CMP-forming) (CRD1, Q07560); lipase Cldp1 (CENPK1137D_3078, N1P9W4); transacylase Taz1p (CENPK1137D_1833, N1NWI7)

Metabolites:
(2E)-Hexadecenoyl-CoA; 1-MLCL(0:0/12:0/15:1(9Z)/16:1(9Z)); 1-palmitoylglycerol 3-phosphate; 2-MLCL(12:0/15:1(9Z)/16:1(9Z)/0:0); CDP-DG(12:0/15:1(9Z)); CDP-DG(16:1(9Z)/23:1(9Z)); CL(12:0/15:1(9Z)/16:1(9Z)/23:1(9Z)); Coenzyme A; Cytidine monophosphate; Cytidine triphosphate; Glycerol 3-phosphate; Glycerone phosphate; Hydrogen Ion; NADP; NADPH; PA(12:0/15:1(9Z)); PG(16:0/16:0); PGP(16:0/16:0); Palmityl-CoA; Phosphate; Pyrophosphate; Water

Steps:
1. Hydrogen Ion + Glycerone phosphate + NADPH => NADP + Glycerol 3-phosphate
2. (2E)-Hexadecenoyl-CoA + Glycerol 3-phosphate => Coenzyme A + 1-palmitoylglycerol 3-phosphate; catalyst: Glycerol-3-phosphate O-acyltransferase (GPT2, SCT1)
3. Palmityl-CoA + 1-palmitoylglycerol 3-phosphate => Coenzyme A + PA(12:0/15:1(9Z)); catalyst: oleoyl-CoA: lysophosphatidate acyltransferase (LOA1, ALE1, TGL4, SLC1, TGL5)
4. Transport: PA(12:0/15:1(9Z)) [Mitochondrial Outer Membrane] => PA(12:0/15:1(9Z)) [Inner Membrane]; transporter: Ups1/Mdm35p heterodimer (UPS1, MDM35)
5. Transport: PA(12:0/15:1(9Z)) [Endoplasmic Reticulum] => PA(12:0/15:1(9Z)) [Mitochondrial Outer Membrane]; transporter: ERMES COMPLEX (MMM1, MDM12, MDM10, MDM34)
6. Cytidine triphosphate + Hydrogen Ion + PA(12:0/15:1(9Z)) => CDP-DG(12:0/15:1(9Z)) + Pyrophosphate; catalyst: Phosphatidate cytidylyltransferase (CDS1, TAM41); EC 2.7.7.41
7. CDP-DG(12:0/15:1(9Z)) + Glycerol 3-phosphate => Cytidine monophosphate + PGP(16:0/16:0) + Hydrogen Ion; catalyst: CDP-diacylglycerol--glycerol-3-phosphate 3-phosphatidyltransferase (PGS1); EC 2.7.8.5
8. Water + PGP(16:0/16:0) => PG(16:0/16:0) + Phosphate; catalyst: Phosphatidylglycerophosphatase GEP4, mitochondrial (GEP4); EC 3.1.3.27
9. PG(16:0/16:0) + CDP-DG(16:1(9Z)/23:1(9Z)) => Cytidine monophosphate + Hydrogen Ion + CL(12:0/15:1(9Z)/16:1(9Z)/23:1(9Z)); catalyst: Cardiolipin synthase (CMP-forming) (CRD1); EC 2.7.8.41
10. CL(12:0/15:1(9Z)/16:1(9Z)/23:1(9Z)) => CL(12:0/15:1(9Z)/16:1(9Z)/23:1(9Z)) (the change is not specified)
11. CL(12:0/15:1(9Z)/16:1(9Z)/23:1(9Z)) => 1-MLCL(0:0/12:0/15:1(9Z)/16:1(9Z)); catalyst: lipase Cldp1 (CENPK1137D_3078)
12. 1-MLCL(0:0/12:0/15:1(9Z)/16:1(9Z)) => 2-MLCL(12:0/15:1(9Z)/16:1(9Z)/0:0)
13. 2-MLCL(12:0/15:1(9Z)/16:1(9Z)/0:0) => 2-MLCL(12:0/15:1(9Z)/16:1(9Z)/0:0) (the change is not specified)
14. 2-MLCL(12:0/15:1(9Z)/16:1(9Z)/0:0) => CL(12:0/15:1(9Z)/16:1(9Z)/23:1(9Z)); catalyst: transacylase Taz1p (CENPK1137D_1833)

References:
PMID 8196651, PMID 7961476, PMID 15210723, PMID 7476212, PMID 8789261, PMID 9169874, PMID 11544256, PMID 8196765, PMID 24374639, PMID 7608137, PMID 1332308, PMID 8972579, PMID 8203164